Cardiolipin Biosynthesis CL(18:1(9Z)/18:1(9Z)/20:5(5Z,8Z,11Z,14Z,17Z)/14:0) (SMP0214700)

Organism: Homo sapiens
Category: Metabolite Pathway / Metabolic

Summary
Cardiolipin (CL) is an important component of the inner mitochondrial membrane where it constitutes about 20% of the total lipid composition. It is essential for the optimal function of numerous enzymes that are involved in mitochondrial energy metabolism (Wikipedia). Cardiolipin biosynthesis occurs mainly in the mitochondria, but there also exists an alternative synthesis route for CDP-diacylglycerol that takes place in the endoplasmic reticulum. This second route may supplement this pathway. All membrane-localized enzymes are coloured dark green in the image. First, dihydroxyacetone phosphate (or glycerone phosphate) from glycolysis is used by the cytosolic enzyme glycerol-3-phosphate dehydrogenase [NAD(+)] to synthesize sn-glycerol 3-phosphate. Second, the mitochondrial outer membrane enzyme glycerol-3-phosphate acyltransferase esterifies an acyl-group to the sn-1 position of sn-glycerol 3-phosphate to form 1-acyl-sn-glycerol 3-phosphate (lysophosphatidic acid or LPA). Third, the enzyme 1-acyl-sn-glycerol-3-phosphate acyltransferase converts LPA into phosphatidic acid (PA or 1,2-diacyl-sn-glycerol 3-phosphate) by esterifying an acyl-group to the sn-2 position of the glycerol backbone. PA is then transferred to the inner mitochondrial membrane to continue cardiolipin synthesis. Fourth, magnesium-dependent phosphatidate cytidylyltransferase catalyzes the conversion of PA into CDP-diacylglycerol. Fifth, CDP-diacylglycerol--glycerol-3-phosphate 3-phosphatidyltransferase synthesizes phosphatidylglycerophosphate (PGP). Sixth, phosphatidylglycerophosphatase and protein-tyrosine phosphatase dephosphorylates PGP to form phosphatidylglycerol (PG). Last, cardiolipin synthase catalyzes the synthesis of cardiolipin by transferring a phosphatidyl group from a second CDP-diacylglycerol to PG. It requires a divalent metal cation cofactor.

Reactions among these elements
1. Dihydroxyacetone phosphate + NADH => Glycerol 3-phosphate + NAD; catalyst: Glycerol-3-phosphate dehydrogenase [NAD(+)], cytoplasmic (GPD1)
2. Oleoyl-CoA + Glycerol 3-phosphate => Coenzyme A + LysoPA(18:1(9Z)/0:0); catalyst: Glycerol-3-phosphate acyltransferase (GPAM), glycerol-3-phosphate acyltransferase
3. LysoPA(18:1(9Z)/0:0) + Oleoyl-CoA => PA(18:1(9Z)/18:1(9Z)) + Coenzyme A; catalyst: 1-Acyl-sn-glycerol-3-phosphate acyltransferase epsilon (AGPAT5)
4. Cytidine triphosphate + PA(18:1(9Z)/18:1(9Z)) => Pyrophosphate + CDP-DG(18:1(9Z)/18:1(9Z)); catalyst: Phosphatidate cytidylyltransferase 2 (CDS2)
5. CDP-DG(18:1(9Z)/18:1(9Z)) + Glycerol 3-phosphate => PGP(18:1(9Z)/18:1(9Z)) + Cytidine monophosphate; catalyst: CDP-diacylglycerol--glycerol-3-phosphate 3-phosphatidyltransferase, mitochondrial (PGS1)

Proteins
Glycerol-3-phosphate dehydrogenase [NAD(+)], cytoplasmic (GPD1, P21695); 1-Acyl-sn-glycerol-3-phosphate acyltransferase epsilon (AGPAT5, Q9NUQ2); Phosphatidate cytidylyltransferase 2 (CDS2, O95674); CDP-diacylglycerol--glycerol-3-phosphate 3-phosphatidyltransferase, mitochondrial (PGS1, Q32NB8); Phosphatidylglycerophosphatase and protein-tyrosine phosphatase 1 (PTPMT1, Q8WUK0); Cardiolipin synthase (CRLS1, Q9UJA2); Glycerol-3-phosphate acyltransferase

Genes in the diagram
GPAM

Metabolites
CDP-DG(18:1(9Z)/18:1(9Z)); Coenzyme A; Cytidine monophosphate; Cytidine triphosphate; Dihydroxyacetone phosphate; Glycerol 3-phosphate; Hydrogen Ion; LysoPA(18:1(9Z)/0:0); NAD; NADH; Oleoyl-CoA; PA(18:1(9Z)/18:1(9Z)); PG(16:0/16:0); PGP(18:1(9Z)/18:1(9Z)); Phosphate; Pyrophosphate; Water

References
PMID 16678169, PMID 21173190, PMID 22409430, PMID 18238778, PMID 16460752, PMID 24549054, PMID 7772607, PMID 14702039, PMID 17974005